One subsystem of 1512.95 (emmamglass/ProbioticsAndWomensHealth), a genome-scale metabolic model of [Clostridium] symbiosum: 11 reactions and 23 genes.
The model file names no subsystems; reactions are grouped by the subsystem or pathway that their identifiers have in BiGG, VMH, KEGG or MetaCyc, so a group may be only a fragment of its pathway.
Gene identifiers with a prefix, such as afg:AFULGI_00004370, appear to be sequence matches in KEGG and can belong to other species.

- Formylmethanofuran + H2O <-> Methanofuran + Formate in the cytosol. rxn07849 (EC 1.2.99.5), encoded by afg:AFULGI_00004370 or dat:HRM2_03480.
- Formate + NADP -> NADPH + CO2 in the cytosol. Formate dehydrogenase (NADP+) (EC 1.17.1.10, 1.2.1.43), encoded by dej:AWY79_10930 or dov:DSCO28_50930.
- 10-[(2S,3S,4R)-5-{[(1S)-1-carboxylatoethyl phosphonato]oxy}-2,3,4-trihydroxypentyl]-8-hydroxy- 2,4-dioxo-2H,3H,4H,10H-pyrimido[4,5-b]quinolin-3-ide + L-Glutamate + GTP -> Coenzyme F420-1 + Phosphate + GDP + H+ in the cytosol. L-glutamate:coenzyme F420-0 ligase (GDP-forming) (EC 6.3.2.31), encoded by mhz:Metho_2394.
- Coenzyme F420-1 + L-Glutamate + GTP -> Phosphate + GDP + H+ + Coenzyme F420 in the cytosol. L-glutamate:coenzyme F420-1 ligase (GDP-forming) (EC 6.3.2.34), encoded by mhz:Metho_2394.
- Coenzyme F420 + H+ + H2 <-> Reduced coenzyme F420 in the cytosol. Hydrogen:Coenzyme F420 Oxidoreductase (EC 1.12.98.1), encoded by ffo:FFONT_0644 or psc:A458_13260.
- Glycerone-phosphate + Glyceraldehyde3-phosphate <-> D-fructose-1,6-bisphosphate in the cytosol. Fructose-Bisphosphate Aldolase, Putative (EC 4.1.2.13), encoded by byl:A4V09_19235 or eav:EH197_12635 or byl:A4V09_23415 or bprs:CK3_00680 or lacy:A4V08_25745.
- D-fructose-6-phosphate + ATP <-> D-fructose-1,6-bisphosphate + ADP + H+ in the cytosol. Phosphofructokinase (EC 2.7.1.11), encoded by cso:CLS_01060 or cso:CLS_15840 or bprs:CK3_24450 or cso:CLS_19910.
- H2O + D-fructose-1,6-bisphosphate <-> Phosphate + D-fructose-6-phosphate in the cytosol. Fructose-1,6-Bisphosphatase, Putative / D-Fructose-1,6-Bisphosphate 1-Phosphohydrolase, Putative / Fbpase, Putative (EC 3.1.3.11), encoded by lacy:A4V08_01740 or csh:Closa_0685.
- D-arabino-6-Phospho-hex-3-ulose <-> D-fructose-6-phosphate in the cytosol. D-Arabino-Hex-3-Ulose-6-Phosphate Isomerase (EC 5.3.1.27), encoded by cbe:Cbei_4646 or hals:D7D81_05750.
- CO2 + 3 H+ + Reducedferredoxin <-> H2O + CO + Oxidizedferredoxin in the cytosol. carbon-monoxide,water:ferredoxin oxidoreductase (EC 1.2.7.4), encoded by mwo:MWSIV6_0277 or mvn:Mevan_0811.
- H4MPT + L-Serine <-> 5,10-Methylenetetrahydromethanopterin + H2O + Glycine in the cytosol. 5,10-methylenetetrahydromethanopterin:glycine hydroxymethyltransferase (EC 2.1.2.-, 2.1.2.1), encoded by fnc:HMPREF0946_01282.

Genes: cso:CLS_01060, cso:CLS_15840, bprs:CK3_24450, cso:CLS_19910, dej:AWY79_10930, dov:DSCO28_50930, ffo:FFONT_0644, psc:A458_13260, afg:AFULGI_00004370, dat:HRM2_03480, lacy:A4V08_01740, csh:Closa_0685, mhz:Metho_2394, byl:A4V09_19235, eav:EH197_12635, byl:A4V09_23415, bprs:CK3_00680, lacy:A4V08_25745, mwo:MWSIV6_0277, mvn:Mevan_0811, fnc:HMPREF0946_01282, cbe:Cbei_4646, hals:D7D81_05750

Subsystem: Methane metabolism